One subsystem of AGORA2 Enterococcus faecalis B1874, a genome-scale metabolic model of Enterococcus faecalis B1874, version 2.01: 24 reactions and 11 genes.

1. Chorismate pyruvate lyase, EC 4.1.3.40
   chorismate => 4-hydroxybenzoate + Pyruvate  (cytosol)
   MetaNetX MNXR1161

2. Hydroxybenzoate octaprenyltransferase, EC 2.5.1.39
   4-hydroxybenzoate + all-trans-Octaprenyl diphosphate => 3-Octaprenyl-4-hydroxybenzoate + Diphosphate  (cytosol)
   MetaNetX MNXR55621

3. Octaprenyl-hydroxybenzoate decarboxylase, EC 4.1.1.-
   3-Octaprenyl-4-hydroxybenzoate + H+ => 2-Octaprenylphenol + CO2  (cytosol)
   MetaNetX MNXR3978

4. 2-Octaprenylphenol hydroxylase (anaerobic)
   2-Octaprenylphenol + 2 ATP + 3 H2O + NAD+ => 2-Octaprenyl-6-hydroxyphenol + 2 ADP + 3 H+ + NADH + 2 phosphate  (cytosol)
   MetaNetX MNXR3981

5. 2-octaprenyl-6-hydroxyphenol methylase, EC 2.1.1.222, 2.1.1.64
   2-Octaprenyl-6-hydroxyphenol + S-Adenosyl-L-methionine => 2-Octaprenyl-6-methoxyphenol + S-Adenosyl-L-homocysteine + H+  (cytosol)
   MetaNetX MNXR3953

6. 2-octaprenyl-6-methoxyphenol hydroxylase (anaerobic), EC 1.14.13.-
   2-Octaprenyl-6-methoxyphenol + 2 ATP + 3 H2O + NAD+ => 2-Octaprenyl-6-methoxy-1,4-benzoquinol + 2 ADP + 3 H+ + NADH + 2 phosphate  (cytosol)

7. 2-Octaprenyl-6-methoxy-benzoquinol methylase, EC 2.1.1.201
   2-Octaprenyl-6-methoxy-1,4-benzoquinol + S-Adenosyl-L-methionine => 2-Octaprenyl-3-methyl-6-methoxy- 1,4-benzoquinol + S-Adenosyl-L-homocysteine + H+  (cytosol)
   MetaNetX MNXR69584

8. 2-Octaprenyl-3-methyl-6-methoxy-1,4-benzoquinol hydroxylase (anaerobic), EC 1.14.13.-
   2-Octaprenyl-3-methyl-6-methoxy- 1,4-benzoquinol + 2 ATP + 3 H2O + NAD+ => 2-Octaprenyl-3-methyl-5-hydroxy-6-methoxy-1,4-benzoquinol + 2 ADP + 3 H+ + NADH + 2 phosphate  (cytosol)
   MetaNetX MNXR69587

9. 3-Dimethylubiquinonol 3-methyltransferase, EC 2.1.1.64
   2-Octaprenyl-3-methyl-5-hydroxy-6-methoxy-1,4-benzoquinol + S-Adenosyl-L-methionine => S-Adenosyl-L-homocysteine + H+ + Ubiquinol-8  (cytosol)
   MetaNetX MNXR1632

10. S-adenosylmethione,2-demthylmenaquinone methyltransferase (menaquinone 7)
   S-Adenosyl-L-homocysteine + Menaquinol 7 + NADP+ => 2-Demethylmenaquinone 7 + S-Adenosyl-L-methionine + NADPH  (cytosol)
   MetaNetX MNXR93929

11. 1,4-dihydroxy-2-naphthoate polyprenyltransferase, EC 2.5.1.74
   2-Demethylmenaquinone 7 + CO2 + NADH + Diphosphate => 1,4-Dihydroxy-2-naphthoate + all-trans-Heptaprenyl diphosphate + NAD+  (cytosol)
   MetaNetX MNXR79883

12. 1,4-dihydroxy-2-naphthoate octaprenyltransferase
   1,4-Dihydroxy-2-naphthoate + all-trans-Octaprenyl diphosphate => 2-Demethylmenaquinone 8 + CO2 + H+ + Diphosphate  (cytosol)
   Genes: 1157353.3.1962.peg or 1157353.3.3055.peg

13. S-adenosylmethione:2-demthylmenaquinone methyltransferase (menaquinone 8)
   2-Demethylmenaquinone 8 + S-Adenosyl-L-methionine <=> S-Adenosyl-L-homocysteine + H+ + Menaquinone 8  (cytosol)
   MetaNetX MNXR68360

14. 1,4-dihydroxy-2-naphthoate octaprenyltransferase, EC 2.5.1.74
   1,4-Dihydroxy-2-naphthoate + H+ + all-trans-Octaprenyl diphosphate => 2-Demethylmenaquinol 8 + CO2 + Diphosphate  (cytosol)
   MetaNetX MNXR55224

15. S-adenosylmethione:2-demthylmenaquinole methyltransferase (menaquinone 8), EC 2.1.1.163
   2-Demethylmenaquinol 8 + S-Adenosyl-L-methionine => S-Adenosyl-L-homocysteine + H+ + Menaquinol 8  (cytosol)
   MetaNetX MNXR710

16. 2 succinyl 6 hydroxy 2 4 cyclohexadiene 1 carboxylate synthase, EC 4.2.99.20, 2.2.1.9
   2-Oxoglutarate + H+ + Isochorismate <=> 2-Succinyl-6-hydroxy-2,4-cyclohexadiene-1-carboxylate + CO2 + Pyruvate  (cytosol)
   MetaNetX MNXR27537

17. O-succinylbenzoate-CoA synthase, EC 4.2.1.-
   2-Succinyl-6-hydroxy-2,4-cyclohexadiene-1-carboxylate => H2O + o-Succinylbenzoate  (cytosol)
   Genes: 1157353.3.430.peg or 1157353.3.824.peg
   MetaNetX MNXR4945

18. o-succinylbenzoate-CoA ligase, EC 6.2.1.26
   ATP + CoA + o-Succinylbenzoate => AMP + Diphosphate + O-Succinylbenzoyl-CoA  (cytosol)
   Genes: 1157353.3.426.peg
   MetaNetX MNXR4944

19. 1,4-dihydroxy-2-naphthoyl-CoA synthase
   H+ + O-Succinylbenzoyl-CoA => 1,4-Dihydroxy-2-naphthoyl-CoA + H2O  (cytosol)
   Genes: S9O_RS06440

20. 1,4-dihydroxy-2-naphthoyl-CoA hydrolase
   1,4-Dihydroxy-2-naphthoyl-CoA + H2O => CoA + 1,4-Dihydroxy-2-naphthoate + H+  (cytosol)
   Genes: 1157353.3.424.peg

21. naphthoate synthase, EC 4.1.3.36
   O-Succinylbenzoyl-CoA => CoA + 1,4-Dihydroxy-2-naphthoate  (cytosol)
   Genes: 1157353.3.425.peg
   MetaNetX MNXR3857

22. isochorismate synthase, EC 5.4.99.6
   chorismate <=> Isochorismate  (cytosol)
   Genes: 1157353.3.427.peg
   MetaNetX MNXR3070

23. 2-succinyl-5-enolpyruvyl-6-hydroxy-3-cyclohexene-1-carboxylic-acid synthase, EC 2.2.1.9
   2-Oxoglutarate + H+ + Isochorismate => 2-Succinyl-5-enolpyruvyl-6-hydroxy-3-cyclohexene-1-carboxylate + CO2  (cytosol)
   Genes: 1157353.3.428.peg
   MetaNetX MNXR57284

24. 2-succinyl-6-hydroxy-2,4-cyclohexadiene-1-carboxylate synthase, EC 4.2.99.20
   2-Succinyl-5-enolpyruvyl-6-hydroxy-3-cyclohexene-1-carboxylate => 2-Succinyl-6-hydroxy-2,4-cyclohexadiene-1-carboxylate + Pyruvate  (cytosol)
   Genes: 1157353.3.429.peg
   MetaNetX MNXR57288

Genes: 1157353.3.1962.peg, 1157353.3.3055.peg, S9O_RS06440, 1157353.3.427.peg, 1157353.3.424.peg, 1157353.3.425.peg, 1157353.3.428.peg, 1157353.3.429.peg, 1157353.3.426.peg, 1157353.3.430.peg, 1157353.3.824.peg

Subsystem: Ubiquinone and other terpenoid-quinone biosynthesis